A KEGG organism pathway
Organism: Arthrobacter sp. UKPF54-2 (Prokaryotes > Bacteria > Actinomycetota > Arthrobacter)
Derived from the reference map by orthology, which does not show that the pathway is active here.
Only part of this genome's gene assignments is listed here.

[Reactions]
* D-Ribose 5-phosphate + D-Glyceraldehyde 3-phosphate + L-Glutamine => Pyridoxal phosphate. D-Ribose 5-phosphate + D-Glyceraldehyde 3-phosphate + L-Glutamine <=> Pyridoxal phosphate + L-Glutamate + 3 H2O + Orthophosphate (R10089, EC 4.3.3.6). Catalysed by pyridoxal 5'-phosphate synthase pdxS subunit: pdxS (E7Y32_12860); pyridoxal 5'-phosphate synthase pdxT subunit: pdxT (E7Y32_12895).
* Pyridoxal => Pyridoxal phosphate. ATP + Pyridoxal <=> ADP + Pyridoxal phosphate (R00174, EC 2.7.1.35). Catalysed by pyridoxine kinase: E7Y32_03285.
* Pyridoxine => Pyridoxine phosphate. ATP + Pyridoxine <=> ADP + Pyridoxine phosphate (R01909, EC 2.7.1.35). Catalysed by pyridoxine kinase: E7Y32_03285.
* Pyridoxamine => Pyridoxamine phosphate. ATP + Pyridoxamine <=> ADP + Pyridoxamine phosphate (R02493, EC 2.7.1.35). Catalysed by pyridoxine kinase: E7Y32_03285.

The pathway described above: Vitamin B6 metabolism - Arthrobacter sp. UKPF54-2
KEGG pathway artu00750
Class: Metabolism > Metabolism of cofactors and vitamins

[Modules complete in this genome]
* Pyridoxal phosphate biosynthesis, R5P + glyceraldehyde-3P + glutamine => pyridoxal-P (M00916)
